Pathway: Biosynthesis of nucleotide sugars - Paenibacillus crassostreae
KEGG pathway pcx01250
Organism: Paenibacillus crassostreae (Prokaryotes > Bacteria > Bacilli > Paenibacillus)
Projected from a reference pathway through KEGG orthologs, so not all of it need apply to this organism.
Only part of this genome's gene assignments is listed here.
Class: Pathway map

UDP-MurNAc biosynthesis, Fru-6P => UDP-MurNAc (module M00995, complete in this genome):
(1) D-Fructose 6-phosphate => D-Glucosamine 6-phosphate. L-Glutamine + D-Fructose 6-phosphate <=> L-Glutamate + D-Glucosamine 6-phosphate (R00768, EC 2.6.1.16). Catalysed by glutamine---fructose-6-phosphate transaminase (isomerizing): LPB68_15130.
(2) D-Glucosamine 6-phosphate => alpha-D-Glucosamine 1-phosphate. alpha-D-Glucosamine 1-phosphate <=> D-Glucosamine 6-phosphate (R02060, EC 5.4.2.10). Catalysed by phosphoglucosamine mutase: LPB68_15125.
(3) alpha-D-Glucosamine 1-phosphate => N-Acetyl-alpha-D-glucosamine 1-phosphate. Acetyl-CoA + alpha-D-Glucosamine 1-phosphate <=> CoA + N-Acetyl-alpha-D-glucosamine 1-phosphate (R05332, EC 2.3.1.157). Catalysed by bifunctional UDP-N-acetylglucosamine pyrophosphorylase / glucosamine-1-phosphate N-acetyltransferase: LPB68_11765.
(4) N-Acetyl-alpha-D-glucosamine 1-phosphate => UDP-N-acetyl-alpha-D-glucosamine. UTP + N-Acetyl-alpha-D-glucosamine 1-phosphate <=> Diphosphate + UDP-N-acetyl-alpha-D-glucosamine (R00416, EC 2.7.7.23). Catalysed by bifunctional UDP-N-acetylglucosamine pyrophosphorylase / glucosamine-1-phosphate N-acetyltransferase: LPB68_11765.
(5) UDP-N-acetyl-alpha-D-glucosamine => UDP-N-acetyl-3-(1-carboxyvinyl)-D-glucosamine. Phosphoenolpyruvate + UDP-N-acetyl-alpha-D-glucosamine <=> UDP-N-acetyl-3-(1-carboxyvinyl)-D-glucosamine + Orthophosphate (R00660, EC 2.5.1.7). Catalysed by UDP-N-acetylglucosamine 1-carboxyvinyltransferase: LPB68_05205, LPB68_11400, LPB68_13985.
(6) UDP-N-acetyl-3-(1-carboxyvinyl)-D-glucosamine => UDP-N-acetylmuramate. UDP-N-acetylmuramate + NAD+ <=> UDP-N-acetyl-3-(1-carboxyvinyl)-D-glucosamine + NADH + H+ (R03191, EC 1.3.1.98). Catalysed by UDP-N-acetylmuramate dehydrogenase: LPB68_05210, LPB68_20950. Alternatively: UDP-N-acetylmuramate + NADP+ <=> UDP-N-acetyl-3-(1-carboxyvinyl)-D-glucosamine + NADPH + H+ (R03192, EC 1.3.1.98). Catalysed by UDP-N-acetylmuramate dehydrogenase: LPB68_05210, LPB68_20950.

dTDP-L-Rha biosynthesis, Glc-1P => dTDP-L-Rha (module M00793, complete in this genome):
(1) D-Glucose 1-phosphate => dTDP-glucose. dTTP + D-Glucose 1-phosphate <=> Diphosphate + dTDP-glucose (R02328, EC 2.7.7.24). Catalysed by glucose-1-phosphate thymidylyltransferase: LPB68_06790, LPB68_14515, LPB68_19290.
(2) dTDP-glucose => dTDP-4-oxo-6-deoxy-D-glucose. dTDP-glucose <=> dTDP-4-oxo-6-deoxy-D-glucose + H2O (R06513, EC 4.2.1.46). Catalysed by dTDP-glucose 4,6-dehydratase: LPB68_14555.
(3) dTDP-4-oxo-6-deoxy-D-glucose <=> dTDP-4-dehydro-beta-L-rhamnose (R06514, EC 5.1.3.13). Catalysed by dTDP-4-dehydrorhamnose 3,5-epimerase: LPB68_14550.
(4) dTDP-4-dehydro-beta-L-rhamnose => dTDP-L-rhamnose. dTDP-L-rhamnose + NADP+ <=> dTDP-4-dehydro-beta-L-rhamnose + NADPH + H+ (R02777, EC 1.1.1.133). Catalysed by dTDP-4-dehydrorhamnose reductase: LPB68_14560.

UDP-Glc biosynthesis, Glc => UDP-Glc (module M00549, complete in this genome):
(1) alpha-D-Glucose => alpha-D-Glucose 6-phosphate. ATP + alpha-D-Glucose <=> ADP + alpha-D-Glucose 6-phosphate (R01786, EC 2.7.1.2). Catalysed by glucokinase: LPB68_00565, LPB68_11170.
(2) alpha-D-Glucose 6-phosphate => D-Glucose 1-phosphate. D-Glucose 1-phosphate <=> alpha-D-Glucose 6-phosphate (R00959, EC 5.4.2.2). Catalysed by phosphoglucomutase: LPB68_14030.
(3) D-Glucose 1-phosphate => UDP-glucose. UTP + D-Glucose 1-phosphate <=> Diphosphate + UDP-glucose (R00289, EC 2.7.7.9). Catalysed by UTP--glucose-1-phosphate uridylyltransferase: LPB68_08815, LPB68_10950, LPB68_14450.

GDP-D-Rha biosynthesis, GDP-Man => GDP-D-Rha (module M01018, complete in this genome):
(1) GDP-mannose => GDP-4-dehydro-6-deoxy-D-mannose. GDP-mannose <=> GDP-4-dehydro-6-deoxy-D-mannose + H2O (R00888, EC 4.2.1.47). Catalysed by GDPmannose 4,6-dehydratase: LPB68_14470.
(2) GDP-4-dehydro-6-deoxy-D-mannose => GDP-6-deoxy-D-mannose. GDP-6-deoxy-D-mannose + NAD+ <=> GDP-4-dehydro-6-deoxy-D-mannose + NADH + H+ (R03397, EC 1.1.1.281). Catalysed by GDP-4-dehydro-6-deoxy-D-mannose reductase: LPB68_14475. Alternatively: GDP-6-deoxy-D-mannose + NADP+ <=> GDP-4-dehydro-6-deoxy-D-mannose + NADPH + H+ (R03399, EC 1.1.1.281). Catalysed by GDP-4-dehydro-6-deoxy-D-mannose reductase: LPB68_14475.

UDP-Gal biosynthesis, Gal => UDP-Gal (module M00554, complete in this genome):
(1) alpha-D-Galactose => alpha-D-Galactose 1-phosphate. ATP + alpha-D-Galactose <=> ADP + alpha-D-Galactose 1-phosphate (R01092, EC 2.7.1.6). Catalysed by galactokinase: LPB68_06130.
(2) alpha-D-Galactose 1-phosphate => UDP-alpha-D-galactose. UDP-glucose + alpha-D-Galactose 1-phosphate <=> D-Glucose 1-phosphate + UDP-alpha-D-galactose (R00955, EC 2.7.7.12). Catalysed by UDPglucose--hexose-1-phosphate uridylyltransferase: LPB68_06120.

UDP-Galf biosynthesis, UDP-Glc => UDP-Galf (module M01004, complete in this genome):
(1) UDP-glucose <=> UDP-alpha-D-galactose (R00291, EC 5.1.3.2). Catalysed by UDP-glucose 4-epimerase: LPB68_06125, LPB68_18140.
(2) UDP-alpha-D-galactose <=> UDP-alpha-D-galactofuranose (R00505, EC 5.4.99.9). Catalysed by UDP-galactopyranose mutase: LPB68_12420.

CDP-Abe biosynthesis, Glc-1P => CDP-Abe (module M01030, partly present):
(1) D-Glucose 1-phosphate => CDP-glucose. CTP + D-Glucose 1-phosphate <=> Diphosphate + CDP-glucose (R00956, EC 2.7.7.33). Catalysed by glucose-1-phosphate cytidylyltransferase: LPB68_08435, LPB68_14220.
(2) CDP-glucose => CDP-4-dehydro-6-deoxy-D-glucose. CDP-glucose <=> CDP-4-dehydro-6-deoxy-D-glucose + H2O (R02426, EC 4.2.1.45). Catalysed by CDP-glucose 4,6-dehydratase: LPB68_08430.
(3) CDP-4-dehydro-6-deoxy-D-glucose => CDP-4-dehydro-3,6-dideoxy-D-glucose. CDP-4-dehydro-3,6-dideoxy-D-glucose + NAD+ + H2O <=> CDP-4-dehydro-6-deoxy-D-glucose + NADH + H+ (R03391, EC 1.17.1.1). Catalysed by CDP-4-dehydro-6-deoxyglucose reductase, E1: LPB68_08440. Alternatively: CDP-4-dehydro-3,6-dideoxy-D-glucose + NADP+ + H2O <=> CDP-4-dehydro-6-deoxy-D-glucose + NADPH + H+ (R03392, EC 1.17.1.1). Catalysed by CDP-4-dehydro-6-deoxyglucose reductase, E1: LPB68_08440.
(4) CDP-4-dehydro-3,6-dideoxy-D-glucose => CDP-abequose. Reaction R08711.

GDP-D-Rha4N biosynthesis, Fru-6P => GDP-D-Rha4N (module M01006, partly present):
(1) D-Fructose 6-phosphate <=> D-Mannose 6-phosphate. D-Mannose 6-phosphate <=> D-Fructose 6-phosphate (R00772, EC 5.3.1.8). Catalysed by mannose-6-phosphate isomerase: LPB68_07690.
(2) D-Mannose 6-phosphate => D-Mannose 1-phosphate. Reaction R01818.
(3) D-Mannose 1-phosphate => GDP-mannose. GTP + D-Mannose 1-phosphate <=> Diphosphate + GDP-mannose (R00885, EC 2.7.7.13). Catalysed by mannose-1-phosphate guanylyltransferase: LPB68_10890, LPB68_14465.
(4) GDP-mannose => GDP-4-dehydro-6-deoxy-D-mannose. Reaction R00888 (LPB68_14470), as in step 1 of module M01018.
(5) GDP-4-dehydro-6-deoxy-D-mannose => GDP-4-amino-4,6-dideoxy-alpha-D-mannose. Reaction R10460.

UDP-Xyl/L-Ara biosynthesis, UDP-Glc => UDP-Xyl => UDP-L-Ala (module M00997, partly present):
(1) UDP-glucose => UDP-glucuronate. UDP-glucose + H2O + 2 NAD+ <=> UDP-glucuronate + 2 NADH + 2 H+ (R00286, EC 1.1.1.22). Catalysed by UDPglucose 6-dehydrogenase: LPB68_06825, LPB68_08805, LPB68_14245.
(2) UDP-glucuronate => UDP-D-xylose. UDP-glucuronate <=> UDP-D-xylose + CO2 (R01384, EC 4.1.1.35). Catalysed by UDP-glucuronate decarboxylase: LPB68_14225.
(3) UDP-D-xylose <=> UDP-L-arabinose. Reaction R01473.

Further reactions:
  UDP-N-acetyl-alpha-D-glucosamine => UDP-2-acetamido-2,6-dideoxy-beta-L-arabino-hexos-4-ulose. UDP-N-acetyl-alpha-D-glucosamine <=> UDP-2-acetamido-2,6-dideoxy-beta-L-arabino-hexos-4-ulose + H2O (R09697, EC 4.2.1.115). Catalysed by UDP-N-acetylglucosamine 4,6-dehydratase: LPB68_18160.
  UDP-N-acetyl-2-amino-2-deoxy-D-glucuronate => UDP-2-acetamido-2-deoxy-alpha-D-ribo-hex-3-uluronate. UDP-N-acetyl-2-amino-2-deoxy-D-glucuronate + NAD+ <=> UDP-2-acetamido-2-deoxy-alpha-D-ribo-hex-3-uluronate + NADH + H+ (R10140, EC 1.1.1.335). Catalysed by UDP-N-acetyl-2-amino-2-deoxyglucuronate dehydrogenase: LPB68_18930.
  UDP-2-acetamido-3-amino-2,3-dideoxy-alpha-D-glucuronate => UDP-2,3-diacetamido-2,3-dideoxy-alpha-D-glucuronate. Acetyl-CoA + UDP-2-acetamido-3-amino-2,3-dideoxy-alpha-D-glucuronate <=> CoA + UDP-2,3-diacetamido-2,3-dideoxy-alpha-D-glucuronate (R10100, EC 2.3.1.201). Catalysed by UDP-2-acetamido-3-amino-2,3-dideoxy-glucuronate N-acetyltransferase: LPB68_14530.
  UDP-N-acetyl-alpha-D-glucosamine <=> UDP-N-acetyl-D-mannosamine (R00420, EC 5.1.3.14). Catalysed by UDP-N-acetylglucosamine 2-epimerase (non-hydrolysing): LPB68_13925.
  D-Glucose 1-phosphate => ADP-glucose. ATP + D-Glucose 1-phosphate <=> Diphosphate + ADP-glucose (R00948, EC 2.7.7.27). Catalysed by glucose-1-phosphate adenylyltransferase: LPB68_01915, LPB68_17665, LPB68_17670.
  alpha-D-Glucose 6-phosphate <=> D-Fructose 6-phosphate (R13199, EC 5.3.1.9). Catalysed by glucose-6-phosphate isomerase: LPB68_08015.
  UDP-L-arabinose <=> UDP-L-arabinofuranose (R09009, EC 5.4.99.9). Catalysed by UDP-galactopyranose mutase: LPB68_12420.
  D-Fructose => D-Fructose 6-phosphate. ATP + D-Fructose <=> ADP + D-Fructose 6-phosphate (R00760, EC 2.7.1.4). Catalysed by fructokinase: LPB68_07460, LPB68_19135.

Modules complete in this genome:
  UDP-Glc biosynthesis, Glc => UDP-Glc (M00549)
  UDP-Gal biosynthesis, Gal => UDP-Gal (M00554)
  dTDP-L-Rha biosynthesis, Glc-1P => dTDP-L-Rha (M00793)
  UDP-GlcNAc biosynthesis, prokaryotes, Fru-6P => UDP-GlcNAc (M00909)
  UDP-MurNAc biosynthesis, Fru-6P => UDP-MurNAc (M00995)
  UDP-Galf biosynthesis, UDP-Glc => UDP-Galf (M01004)
  GDP-D-Rha biosynthesis, GDP-Man => GDP-D-Rha (M01018)
